AGORA2 Coprobacillus sp 3 3 56FAA: Phenylalanine metabolism
Organism: Coprobacillus sp 3 3 56FAA
9 reactions and 11 genes.

reaction | equation | compartment | EC | gene rule | PMID
DDPA: 3-deoxy-D-arabino-heptulosonate 7-phosphate synthetase | D-Erythrose 4-phosphate + H2O + Phosphoenolpyruvate -> 2-Dehydro-3-deoxy-D-arabino-heptonate 7-phosphate + phosphate | cytosol | 4.1.2.15 | unknown gene and (HMPREF1021_RS19400 or HMPREF1021_RS20050 or HMPREF1021_RS04900) and unknown gene | -
DHQS: 3-dehydroquinate synthase | 2-Dehydro-3-deoxy-D-arabino-heptonate 7-phosphate -> 3-Dehydroquinate + phosphate | cytosol | 4.2.3.4 | HMPREF1021_RS15980 | -
DHQTi: 3-dehydroquinate dehydratase, irreversible | 3-Dehydroquinate -> 3-Dehydroshikimate + H2O | cytosol | 4.2.1.10 | HMPREF1021_RS19045 | -
SHK3Dr: shikimate dehydrogenase | 3-Dehydroshikimate + H+ + NADPH <-> NADP+ + Shikimate | cytosol | 1.1.1.25 | HMPREF1021_RS06670 | -
SHKK: shikimate kinase | ATP + Shikimate -> ADP + H+ + Shikimate 5-phosphate | cytosol | 2.7.1.71 | HMPREF1021_RS15960 | -
PSCVT: 3-phosphoshikimate 1-carboxyvinyltransferase | Phosphoenolpyruvate + Shikimate 5-phosphate <-> 5-O-(1-Carboxyvinyl)-3-phosphoshikimate + phosphate | cytosol | 2.5.1.19 | HMPREF1021_RS15975 | -
CHORS: chorismate synthase | 5-O-(1-Carboxyvinyl)-3-phosphoshikimate -> chorismate + phosphate | cytosol | 4.2.3.5 | HMPREF1021_RS15970 | -
PHETA1: Phenylalanine Transaminase | 2-Oxoglutarate + L-phenylalanine <-> L-glutamate + keto-phenylpyruvate | cytosol | 2.6.1.1, 2.6.1.42, 2.6.1.5, 2.6.1.57, 2.6.1.58, 2.6.1.9 | unknown gene and HMPREF1021_RS03740 | -
PPNDH: prephenate dehydratase | H+ + Prephenate -> CO2 + H2O + keto-phenylpyruvate | cytosol | 4.2.1.51 | HMPREF1021_RS15965 | -

Genes: HMPREF1021_RS15970, HMPREF1021_RS19400, HMPREF1021_RS20050, HMPREF1021_RS04900, HMPREF1021_RS15980, HMPREF1021_RS19045, HMPREF1021_RS03740, HMPREF1021_RS15965, HMPREF1021_RS15975, HMPREF1021_RS06670, HMPREF1021_RS15960